Vibrionaceae_NWS_MAG_00017_testmultiplegenomes (TheMEMOLab/SalmonMicrobialGenomeAtlas_SMGA): D-Glutamine and D-glutamate metabolism
Organism: an organism or community that the file does not name
3 reactions and 3 genes.
The model file names no subsystems; reactions are grouped by the subsystem or pathway that their identifiers have in BiGG, VMH, KEGG or MetaCyc, so a group may be only a fragment of its pathway.

1. glutamate racemase (R_rxn00193), EC 5.1.1.3
   L-Glutamate <-> D-Glutamate  (cytosol)
   Genes: Vibrionaceae_NWS_MAG_00017__testmultiplegenomes.RAST.CDS.3130

2. UDP N acetylmuramoyl L alanine D glutamate ligaseADP forming (R_rxn02008), EC 6.3.2.9
   ATP + D-Glutamate + UDP-N-acetylmuramoyl-L-alanine -> H+ + ADP + Phosphate + UDP-N-acetylmuramoyl-L-alanyl-D-glutamate  (cytosol)
   Genes: Vibrionaceae_NWS_MAG_00017__testmultiplegenomes.RAST.CDS.1555

3. UDP N acetylmuramate L alanine ligase ADP forming (R_rxn02286), EC 6.3.2.8
   ATP + L-Alanine + UDP-N-acetylmuramate -> H+ + ADP + Phosphate + UDP-N-acetylmuramoyl-L-alanine  (cytosol)
   Genes: Vibrionaceae_NWS_MAG_00017__testmultiplegenomes.RAST.CDS.1641

Genes: Vibrionaceae_NWS_MAG_00017__testmultiplegenomes.RAST.CDS.3130, Vibrionaceae_NWS_MAG_00017__testmultiplegenomes.RAST.CDS.1555, Vibrionaceae_NWS_MAG_00017__testmultiplegenomes.RAST.CDS.1641